ModelinRefCondition_pap (SystemsBioinformatics/cbmpy): genome-scale metabolic model of an organism or community that the file does not name
File ModelinRefCondition_pap.xml in the GitHub repository SystemsBioinformatics/cbmpy.
Model "FAMESynFBAModel_5a03c09ddb57799ed03435916b9114e0" (cbmpy_fbc_model) generated with CBMPy (0.7.3.346) on Sun, 14 Aug 2016 00:00:09.

The model has 905 reactions, 817 metabolites and 0 genes. Metabolites by compartment: cytosol 696, periplasm 59, extracellular space 52, thylakoid lumen 10.
The model file names no subsystems; reactions are grouped by the subsystem or pathway that their identifiers have in BiGG, VMH, KEGG or MetaCyc, so a group may be only a fragment of its pathway.

Subsystems (reactions, genes):
- Cell Envelope Biosynthesis: 70, 0
- Cofactor and Prosthetic Group Biosynthesis: 67, 0
- Exchange and demand reactions: 61, 0
- Reactions with no subsystem: 47, 0
- Transport, Outer Membrane Porin: 44, 0
- Nucleotide Salvage Pathway: 40, 0
- Transport: 35, 0
- Arginine and proline metabolism: 34, 0
- Fatty acid biosynthesis: 30, 0
- Glycerophospholipid metabolism: 24, 0
- Transport, Inner Membrane: 23, 0
- Galactolipids metabolism: 23, 0
- Glycolysis / Gluconeogenesis: 22, 0
- Alternate Carbon Metabolism: 19, 0
- Tyrosine, Tryptophan, and Phenylalanine Metabolism: 19, 0
- tRNA charging: 19, 0
- Porphyrin and chlorophyll metabolism: 19, 0
- Purine and Pyrimidine Biosynthesis: 17, 0
- Oxidative Phosphorylation: 16, 0
- Valine, leucine, and isoleucine metabolism: 14, 0
- Carotenoid biosynthesis: 13, 0
- Pentose phosphate pathway: 12, 0
- Folate Metabolism: 12, 0
- Photosynthesis: 11, 0
- Inorganic Ion Transport and Metabolism: 11, 0
- Sulfolipid Biosynthesis: 10, 0
- Histidine metabolism: 10, 0
- Threonine and Lysine Metabolism: 10, 0
- Citric Acid Cycle: 7, 0
- Ubiquinone and other pterpenoids biosynthesis: 7, 0
- Alanine and Aspartate Metabolism: 6, 0
- Cysteine Metabolism: 6, 0
- Glutamate metabolism: 6, 0
- Lipopolysaccharide Biosynthesis / Recycling: 5, 0
- Pyruvate metabolism: 5, 0
- Glyoxylate and dicarboxylate metabolism: 5, 0
- Nitrogen metabolism: 5, 0
- Methionine Metabolism: 5, 0
- Vitamins and Cofactor Biosynthesis: 4, 0
- Riboflavin metabolism: 3, 0
- Starch and sucrose metabolism: 3, 0
- Fructose and mannose metabolism: 3, 0
- Terpenoid backbone biosynthesis: 3, 0
- Methylglyoxal Metabolism: 3, 0
- Anaplerotic Reactions: 3, 0
- Membrane Lipid Metabolism: 3, 0
- Peptidoglycan biosynthesis: 2, 0
- Vitamin B6 metabolism: 2, 0
- Butanoate metabolism: 2, 0
- Glyoxylate Metabolism: 2, 0
- Cofactor biosynthesis: Vitamin B12: 2, 0
- Heme Degradation: 2, 0
- PHB byosynthesis: 2, 0
- Nucleotides: 2, 0
- cyanophycin metabolism: 2, 0
- Central Metabolism: 2, 0
- Steroid biosynthesis: 2, 0
- Purine metabolism: 2, 0
- NAD Metabolism: 2, 0
- Pyrimidine metabolism: 2, 0
- Gluconeogenesis: 2, 0
- Glycine, serine, alanine, and threonine metabolism: 2, 0
- Polyprenyl Metabolism: 2, 0
- Glycogen and sucrose metabolism: 2, 0
- Tyrosine metabolism: 2, 0
- Folate biosynthesis: 2, 0
- Galactose metabolism: 2, 0
- Glutathione metabolism: 2, 0
- Glycine and Serine Metabolism: 2, 0
- Purine synthesis: 2, 0
- Transport: Thylakoid Membrane: 2, 0
- Nucleotide Metabolism: 1, 0
- Tetrahydrobiopterin: 1, 0
- ROS Detoxification: 1, 0
- Respiration: 1, 0
- Carbon fixation: 1, 0
- TCA cycle: 1, 0
- Amino Acid Metabolism: 1, 0
- Sulfur Cysteine and methionine metabolism: 1, 0
- Sterol Metabolism: 1, 0
- beta-Alanine metabolism: 1, 0
- Pyridoxine Metabolism: 1, 0
- Hydrogen production: 1, 0
- Phenylalanine metabolism: 1, 0
- Transport, Outer Membrane: 1, 0
- Cholesterol metabolism: 1, 0
- Thiamin Biosynthesis: 1, 0
- Thiamine metabolism: 1, 0
- CoA Biosynthesis: 1, 0
- Transport, extracellular: 1, 0
- Urea cycle/amino group metabolism: 1, 0
- Calvin cycle/Pentose phosphate pathway: 1, 0
- Biomass and maintenance functions: 1, 0
- IMP Biosynthesis: 1, 0
- Transport, ABC system: 1, 0
- Vitamin B12 metabolism: 1, 0
- COA SYNTHESIS: 1, 0
- Tryptophan metabolism: 1, 0
- Peptidoglycan Metabolism: 1, 0
- Cofactor and Prosthetic Group Biosynthesis, Porphyrin and Chlorophyll Metabolism: 1, 0
- Heme synthesis: 1, 0
- Inositol phosphate metabolism: 1, 0
- Terpenoid Biosynthesis: 1, 0
- Phenylalanine, tyrosine and tryptophan biosynthesis: 1, 0
- Glycerolipid metabolism: 1, 0
- Phylloquinone biosynthesis: 1, 0
- Glycine, serine and threonine metabolism: 1, 0
- Methionine and cysteine metabolism: 1, 0
- UREA CYCLE: 1, 0
- Photorespiration/Glyoxylate Degredation: 1, 0
- Aminosugar metabolism: 1, 0
- Carbohydrate Metabolism: 1, 0

Biomass reaction BiomassLipid: 0.13211 Digalactosyl-diacylglycerol(n-C16) + 0.009757 Digalactosyl-diacylglycerol(n-C16_1) + 0.00226 Digalactosyl-diacylglycerol(n-C18_0) + 0.002953 Digalactosyl-diacylglycerol(n-C18_1) + 0.002953 Digalactosyl-diacylglycerol(n-C18_1) + 0.033727 Digalactosyl-diacylglycerol(n-C18_2) + 0.073361 Digalactosyl-diacylglycerol(n-C18_3) + 0.000963 Digalactosyl-diacylglycerol(n-C18_3) + 0.00398 Digalactosyl-diacylglycerol(n-C18_4) + 0.192938 1,2-Diacyl-3-beta-D-galactosyl-sn-glycerol (n-C16) + 0.01123 1,2-Diacyl-3-beta-D-galactosyl-sn-glycerol (n-C16_1) + 0.000497 1,2-Diacyl-3-beta-D-galactosyl-sn-glycerol (n-C18_0) + 0.004602 1,2-Diacyl-3-beta-D-galactosyl-sn-glycerol (n-C18_1) + 0.004602 1,2-Diacyl-3-beta-D-galactosyl-sn-glycerol (n-C18_1) + 0.061434 1,2-Diacyl-3-beta-D-galactosyl-sn-glycerol (n-C18_2) + 0.091587 1,2-Diacyl-3-beta-D-galactosyl-sn-glycerol (n-C18_3) + 0.00046 1,2-Diacyl-3-beta-D-galactosyl-sn-glycerol (n-C18_3) + 0.002761 1,2-Diacyl-3-beta-D-galactosyl-sn-glycerol (n-C18_4) + 0.05087 Phosphatidylglycerol (dihexadecanoyl, n-C16_0) + 0.000867 Phosphatidylglycerol (dihexadec-9-enoyl, n-C16_1) + 0.001744 Phosphatidylglycerol (dioctadecanoyl, n-C18_0) + 0.003246 Phosphatidylglycerol (dioctadec-9-enoyl, n-C18_1) + 0.003246 Phosphatidylglycerol (dioctadec-enoyl, n-C18_1) + 0.032967 Phosphatidylglycerol (dioctadec-9-12-dienoyl, n-C18_2) + 6e-06 Phosphatidylglycerol (dioctadec-6-9-12-trienoyl, n-C18_3) + 0.008236 Phosphatidylglycerol (dioctadec-9-12-15-trienoyl, n-C18_3) + 6e-06 Phosphatidylglycerol (dioctadec-6-9-12-15-tetraenoyl, n-C18_4) + 0.151958 Sulfoquinovosyldiacylglycerol (n-C16_0) + 0.017555 Sulfoquinovosyldiacylglycerol (n-C16_1) + 0.003336 Sulfoquinovosyldiacylglycerol (n-C18_0) + 0.01952 Sulfoquinovosyldiacylglycerol (n-C18_1) + 0.01952 Sulfoquinovosyldiacylglycerol (n-C18_1) + 0.051887 Sulfoquinovosyldiacylglycerol (n-C18_2) + 0.001606 Sulfoquinovosyldiacylglycerol (n-C18_3) + 0.002224 Sulfoquinovosyldiacylglycerol (n-C18_3) + 6e-06 Sulfoquinovosyldiacylglycerol (n-C18_4) => Biomass Lipid

Biomass reaction BiomassProtein: 0.0849442 L-Alanine + 0.050423 L-Arginine + 0.0405602 L-Asparagine + 0.050323 L-Aspartate + 0.00996374 L-Cysteine + 0.0556556 L-Glutamine + 0.0605881 L-Glutamate + 0.0738726 Glycine + 0.018619 L-Histidine + 0.0628011 L-Isoleucine + 0.114131 L-Leucine + 0.0418688 L-Lysine + 0.0196255 L-Methionine + 0.040158 L-Phenylalanine + 0.0513274 L-Proline + 0.0580707 L-Serine + 0.0549512 L-Threonine + 0.0154991 L-Tryptophan + 0.0291865 L-Tyrosine + 0.0674315 L-Valine + 4.32 ATP + 4.32 H2O => 4.32 ADP + 4.32 Phosphate + 4.32 H+ + Biomass Protein